Transport, Outer Membrane in Microbacterium oleivorans NBRC 103075
Subsystem of EMBL GEMs Microbacterium oleivorans NBRC 103075, a genome-scale metabolic model of Microbacterium oleivorans NBRC 103075. It holds 16 reactions and 1 gene.
The model file names no subsystems; reactions are grouped by the subsystem or pathway that their identifiers have in BiGG, VMH, KEGG or MetaCyc, so a group may be only a fragment of its pathway.

- Arsenate [extracellular space] ⇌ Arsenate [periplasm]. Arsenate transporter (extracellular to periplasm), no gene assigned.
- Benzyl alcohol [periplasm] ⇌ Benzyl alcohol [extracellular space]. Benzyl alcohol transport via diffusion (extraorganism to periplasm), no gene assigned.
- Catechol [extracellular space] ⇌ Catechol [periplasm]. Catechol transport via diffusion  extracellular to periplasm, no gene assigned.
- Deoxyadenosine [extracellular space] ⇌ Deoxyadenosine [periplasm]. Deoxyadenosine transport via diffusion (extracellular to periplasm), no gene assigned.
- Deoxycytidine [extracellular space] ⇌ Deoxycytidine [periplasm]. Deoxycytidine transport via diffusion (extracellular to periplasm), no gene assigned.
- Dodecanoate (n-C12:0) [extracellular space] → Dodecanoate (n-C12:0) [periplasm]. Fatty acid (dodecanoate) transport via facilitated irreversible diffusion (extracellular to periplasm), no gene assigned.
- Fe-enterobactin [extracellular space] + H+ [periplasm] → H+ [cytosol] + Fe-enterobactin [periplasm]. Fe-enterobactin transport via ton system (extracellular), no gene assigned.
- Hexadecenoate (n-C16:1) [extracellular space] → Hexadecenoate (n-C16:1) [periplasm]. Hexadecenoate transport via facilitated irreversible diffusion (extracellular to periplasm), no gene assigned.
- 4-Hydroxyphenylacetate [extracellular space] ⇌ 4-Hydroxyphenylacetate [periplasm]. 4-hydroxyphenylacetate transport via diffusion (extracellular to periplasm), encoded by BWL13_RS09095 [WP_036312159_1].
- Inosine [extracellular space] ⇌ Inosine [periplasm]. Inosine transport via diffusion (extracellular to periplasm), no gene assigned.
- Protoheme [periplasm] → Protoheme [extracellular space]. Protoheme transport irreversible out via diffusion (periplasm to extracellular), no gene assigned.
- H+ [periplasm] + Salmochelin-S4-Fe-III [extracellular space] → H+ [cytosol] + Salmochelin-S4-Fe-III [periplasm]. Salmochelin S4 Fe III transport via ton system extracellular, no gene assigned.
- Tetradecanoate (n-C14:0) [extracellular space] → Tetradecanoate (n-C14:0) [periplasm]. Tetradecanoate transport via facilitated irreversible diffusion (extracellular to periplasm), no gene assigned.
- Tetradecenoate (n-C14:1) [extracellular space] → Tetradecenoate (n-C14:1) [periplasm]. Tetradecenoate transport via facilitated irreversible diffusion (extracellular to periplasm), no gene assigned.
- Uridine [extracellular space] ⇌ Uridine [periplasm]. Uridine transport via diffusion (extracellular to periplasm), no gene assigned.
- Vanillate [extracellular space] ⇌ Vanillate [periplasm]. Vanillate transport via diffusion  extracellular to periplasm, no gene assigned.